filtered-Reactions.tbl (DriesClose/Validation-PaRMMoSaHN): GDP-glucose biosynthesis
Organism: an organism or community that the file does not name
3 reactions and 1 gene.

- D-Glucose + ATP -> H+ + ADP + D-glucose-6-phosphate in the cytosol. ATP:D-glucose 6-phosphotransferase (EC 2.7.1.1, 2.7.1.2), encoded by KDHFCO_11945. KEGG R00299; MetaNetX MNXR100612.
- beta-D-Glucose + ATP -> H+ + ADP + beta-D-Glucose 6-phosphate in the cytosol. ATP:beta-D-glucose 6-phosphotransferase (EC 2.7.1.1, 2.7.1.2), encoded by KDHFCO_11945. KEGG R01600; MetaNetX MNXR107081.
- ATP + ALPHA-D-GLUCOSE -> H+ + ADP + 6-O-phosphonato-alpha-D-glucopyranose in the cytosol. ATP:alpha-D-glucose 6-phosphotransferase (EC 2.7.1.1, 2.7.1.2), encoded by KDHFCO_11945.